Organism: Saccharomyces cerevisiae S288C
Source: YMDB

## Proteins
Probable 1-acyl-sn-glycerol-3-phosphate acyltransferase (SLC1, YDL052C, P33333); Glycerol-3-phosphate O-acyltransferase 1 (GPT1, YBL011W, P32784); Glycerol-3-phosphate O-acyltransferase 2 (GPT2, YKR067W, P36148); Lysophospholipid acyltransferase (ALE1, YOR175C, Q08548); CDP-diacylglycerol--glycerol-3-phosphate 3-phosphatidyltransferase (PGS1, YCL004W, P25578); Phosphatidate cytidylyltransferase (CDS1, YBR029C, P38221); Cardiolipin synthase (CRD1, YDL142C, Q07560); Lipase 5 (TGL5, YOR081C, Q12043); Lipase 4 (TGL4, YKR089C, P36165); Phosphatidylglycerophosphatase GEP4, mitochondrial (GEP4, YHR100C, P38812); Taz1p (N1NWI7); Cld1p (N1P9W4); Mitochondrial distribution and morphology protein 35 (MDM35, YKL053C-A, O60200); Mitochondrial distribution and morphology protein 10 (MDM10, YAL010C, P18409); Maintenance of mitochondrial morphology protein 1 (MMM1, YLL006W, P41800); Mitochondrial distribution and morphology protein 34 (MDM34, YGL219C, P53083); Phosphatidate cytidylyltransferase, mitochondrial (TAM41, YGR046W, P53230); Protein UPS1, mitochondrial (UPS1, YLR193C, Q05776); Lysophosphatidic acid:oleoyl-CoA acyltransferase 1 (LOA1, YPR139C, Q06508); Mitochondrial distribution and morphology protein 12 (MDM12, YOL009C, Q92328)

## Metabolites
Coenzyme A; Glycerol 3-phosphate; Pyrophosphate; LPA(16:0/0:0); Cytidine triphosphate; Palmityl-CoA; Dihydroxyacetone phosphate; Cytidine monophosphate; NADPH; NADP; hexadec-2-enoyl-CoA; palmitoyl-CoA; hydron; water; phosphate; PA(16:0/16:1(9Z)); CL(14:1(9Z)/14:1(9Z)/18:1(11Z)/20:1(11Z)); 1-MLCL(0:0/16:0/16:0/16:0); 2-MLCL(16:0/16:0/16:0/0:0); CDP-DG(14:1(9Z)/14:1(9Z)); CDP-DG(18:1(11Z)/20:1(11Z)); PA(14:1(9Z)/14:1(9Z)); PGP(16:0/16:0); PG(16:0/16:0); Glycerone phosphate

## Reactions of these enzymes among the pathway's metabolites
1. PA(14:1(9Z)/14:1(9Z)) + Hydrogen Ion + Cytidine triphosphate => Pyrophosphate + CDP-DG(14:1(9Z)/14:1(9Z)); enzyme: Phosphatidate cytidylyltransferase (CDS1), Phosphatidate cytidylyltransferase, mitochondrial (TAM41)
2. CDP-DG(14:1(9Z)/14:1(9Z)) + Glycerol 3-phosphate => PGP(16:0/16:0) + Hydrogen Ion + Cytidine monophosphate; enzyme: CDP-diacylglycerol--glycerol-3-phosphate 3-phosphatidyltransferase (PGS1)
3. PGP(16:0/16:0) + water => phosphate + PG(16:0/16:0); enzyme: Phosphatidylglycerophosphatase GEP4, mitochondrial (GEP4)
4. PG(16:0/16:0) + CDP-DG(18:1(11Z)/20:1(11Z)) => Cytidine monophosphate + Hydrogen Ion + CL(14:1(9Z)/14:1(9Z)/18:1(11Z)/20:1(11Z)); enzyme: Cardiolipin synthase (CRD1)
5. CL(14:1(9Z)/14:1(9Z)/18:1(11Z)/20:1(11Z)) => 1-MLCL(0:0/16:0/16:0/16:0); enzyme: Cld1p (N1P9W4)
6. 2-MLCL(16:0/16:0/16:0/0:0) => CL(14:1(9Z)/14:1(9Z)/18:1(11Z)/20:1(11Z)); enzyme: Taz1p (N1NWI7)

Pathway: Cardiolipin Biosynthesis CL(14:1(9Z)/14:1(9Z)/18:1(11Z)/20:1(11Z)) (PW010660)